Acarbose and validamycin biosynthesis - Corynebacterium glutamicum ATCC 21831
KEGG pathway cgj00525
Organism: Corynebacterium glutamicum ATCC 21831 (Prokaryotes > Bacteria > Actinomycetota > Corynebacterium)
The steps and any description are KEGG's general ones. This genome's genes are matched to them by orthology.
Class: Metabolism > Biosynthesis of other secondary metabolites

[Reactions]
  D-Glucose 1-phosphate => dTDP-glucose. dTTP + D-Glucose 1-phosphate <=> Diphosphate + dTDP-glucose (R02328, EC 2.7.7.24). Catalysed by glucose-1-phosphate thymidylyltransferase: AR0_02030.
  dTDP-glucose => dTDP-4-oxo-6-deoxy-D-glucose. dTDP-glucose <=> dTDP-4-oxo-6-deoxy-D-glucose + H2O (R06513, EC 4.2.1.46). Catalysed by dTDP-glucose 4,6-dehydratase: AR0_02040.
